Pathway: Biosynthesis of secondary metabolites - Hahella chejuensis (part 1 of 3)
KEGG pathway hch01110
Organism: Hahella chejuensis (Prokaryotes > Bacteria > other Gammaproteobacteria > Hahella)
Projected from a reference pathway through KEGG orthologs, so not all of it need apply to this organism.
Class: Pathway map

Prodigiosin biosynthesis, L-proline => prodigiosin (module M00837, complete in this genome)
Step 1: L-Proline <=> L-Prolyl-[pcp]. L-Proline + Peptidyl-carrier protein + ATP <=> L-Prolyl-[pcp] + AMP + Diphosphate (R06746, EC 6.2.1.53). Catalysed by L-proline---[L-prolyl-carrier protein] ligase: HCH_06032; peptidyl carrier protein: HCH_06030.
Step 2: L-Prolyl-[pcp] <=> Pyrrole-2-carbonyl-[pcp]. L-Prolyl-[pcp] + 2 Electron-transferring flavoprotein <=> Pyrrole-2-carbonyl-[pcp] + 2 Reduced electron-transferring flavoprotein (R06747, EC 1.3.8.14). Catalysed by L-prolyl-PCP dehydrogenase: HCH_06021.
Step 3: Pyrrole-2-carbonyl-[pcp] <=> Pyrrolyl-2-carboxyl-S-[acyl-carrier protein]. Pyrrole-2-carbonyl-[pcp] + Acyl-carrier protein <=> Pyrrolyl-2-carboxyl-S-[acyl-carrier protein] + Peptidyl-carrier protein (R11665, EC 2.3.1.-). Catalysed by beta-ketoacyl ACP synthase: HCH_06033.
Step 4: Pyrrolyl-2-carboxyl-S-[acyl-carrier protein] <=> 4-Hydroxy-2,2'-bipyrrole-5-methanol. Pyrrolyl-2-carboxyl-S-[acyl-carrier protein] + Malonyl-CoA + L-Serine <=> 4-Hydroxy-2,2'-bipyrrole-5-methanol + CoA + Acyl-carrier protein + 2 CO2 + H2O (R11667). Catalysed by 4-hydroxy-2,2'-bipyrrole-5-methanol synthase: HCH_06031.
Step 5: 4-Hydroxy-2,2'-bipyrrole-5-methanol <=> 4-Hydroxy-2,2'-bipyrrole-5-carbaldehyde. 4-Hydroxy-2,2'-bipyrrole-5-methanol + NADP+ <=> 4-Hydroxy-2,2'-bipyrrole-5-carbaldehyde + NADPH + H+ (R11668). Catalysed by 4-hydroxy-2,2'-bipyrrole-5-methanol dehydrogenase: HCH_06036. Alternatively: 4-Hydroxy-2,2'-bipyrrole-5-methanol + NAD+ <=> 4-Hydroxy-2,2'-bipyrrole-5-carbaldehyde + NADH + H+ (R11669). Catalysed by 4-hydroxy-2,2'-bipyrrole-5-methanol dehydrogenase: HCH_06036.
Step 6: 4-Hydroxy-2,2'-bipyrrole-5-carbaldehyde <=> 4-Methoxy-2,2'-bipyrrole-5-carbaldehyde. 4-Hydroxy-2,2'-bipyrrole-5-carbaldehyde + S-Adenosyl-L-methionine <=> 4-Methoxy-2,2'-bipyrrole-5-carbaldehyde + S-Adenosyl-L-homocysteine (R11670, EC 2.1.1.-). Catalysed by 4-hydroxy-2,2'-bipyrrole-5-carbaldehyde O-methyltransferase: HCH_06029.
Step 7: New starting compound: trans-2-Octenal <=> (S)-3-Acetyloctanal. Pyruvate + trans-2-Octenal <=> (S)-3-Acetyloctanal + CO2 (R11141, EC 2.2.1.12). Catalysed by 3-acetyloctanal synthase: HCH_06027.
Step 8: (S)-3-Acetyloctanal <=> 2-Methyl-3-n-amyl-dihydropyrrole. (S)-3-Acetyloctanal + Amino acid <=> 2-Methyl-3-n-amyl-dihydropyrrole + 2-Oxo acid (R11672, EC 2.6.1.-). Catalysed by 3-acetyloctanal aminotransferase: HCH_06028.
Step 9: 2-Methyl-3-n-amyl-dihydropyrrole <=> 2-Methyl-3-n-amyl-pyrrole. 2-Methyl-3-n-amyl-dihydropyrrole + FAD <=> 2-Methyl-3-n-amyl-pyrrole + FADH2 (R11661). Catalysed by 2-methyl-3-n-amyl-dihydropyrrolel dehydrogenase: HCH_06024.
Step 10: 4-Methoxy-2,2'-bipyrrole-5-carbaldehyde + 2-Methyl-3-n-amyl-pyrrole <=> Prodigiosin. 4-Methoxy-2,2'-bipyrrole-5-carbaldehyde + 2-Methyl-3-n-amyl-pyrrole + ATP <=> Prodigiosin + ADP + Orthophosphate (R11662). Catalysed by prodigiosin/undecylprodigiosin synthetase: HCH_06026.

Valine/isoleucine biosynthesis, pyruvate => valine / 2-oxobutanoate => isoleucine (module M00019, complete in this genome)
Step 1: Pyruvate <=> (S)-2-Acetolactate. (S)-2-Acetolactate + CO2 <=> 2 Pyruvate (R00226, EC 2.2.1.6). Catalysed by acetolactate synthase I/II/III large subunit: HCH_01399, HCH_02178, HCH_02565, ilvB1 (HCH_05916), ilvB2 (HCH_06858); acetolactate synthase I/III small subunit: ilvN (HCH_05915); acetolactate synthase II small subunit: ilvM (HCH_06859).
Step 2: (S)-2-Acetolactate <=> 3-Hydroxy-3-methyl-2-oxobutanoic acid (R05071, EC 1.1.1.86). Catalysed by ketol-acid reductoisomerase: ilvC (HCH_05914).
Step 3: 3-Hydroxy-3-methyl-2-oxobutanoic acid <=> (R)-2,3-Dihydroxy-3-methylbutanoate. (R)-2,3-Dihydroxy-3-methylbutanoate + NADP+ <=> 3-Hydroxy-3-methyl-2-oxobutanoic acid + NADPH + H+ (R04440, EC 1.1.1.86). Catalysed by ketol-acid reductoisomerase: ilvC.
Alternative to steps 2-3: (S)-2-Acetolactate => (R)-2,3-Dihydroxy-3-methylbutanoate. (R)-2,3-Dihydroxy-3-methylbutanoate + NADP+ <=> (S)-2-Acetolactate + NADPH + H+ (R04439, EC 1.1.1.86). Catalysed by ketol-acid reductoisomerase: ilvC.
Step 4: (R)-2,3-Dihydroxy-3-methylbutanoate <=> 3-Methyl-2-oxobutanoic acid. (R)-2,3-Dihydroxy-3-methylbutanoate <=> 3-Methyl-2-oxobutanoic acid + H2O (R04441, EC 4.2.1.9). Catalysed by dihydroxy-acid dehydratase: ilvD (HCH_05854).
Step 5: 3-Methyl-2-oxobutanoic acid <=> L-Valine. L-Valine + 2-Oxoglutarate <=> 3-Methyl-2-oxobutanoic acid + L-Glutamate (R01214, EC 2.6.1.42). Catalysed by branched-chain amino acid aminotransferase: ilvE1 (HCH_01045), ilvE2 (HCH_06836).
Step 6: New starting compound: 2-Oxobutanoate <=> (S)-2-Aceto-2-hydroxybutanoate. Pyruvate + 2-Oxobutanoate <=> (S)-2-Aceto-2-hydroxybutanoate + CO2 (R08648, EC 2.2.1.6). Catalysed by acetolactate synthase I/II/III large subunit: HCH_01399, HCH_02178, HCH_02565, ilvB1, ilvB2; acetolactate synthase I/III small subunit: ilvN; acetolactate synthase II small subunit: ilvM.
Step 7: (S)-2-Aceto-2-hydroxybutanoate <=> (R)-3-Hydroxy-3-methyl-2-oxopentanoate (R05069, EC 1.1.1.86). Catalysed by ketol-acid reductoisomerase: ilvC.
Step 8: (R)-3-Hydroxy-3-methyl-2-oxopentanoate <=> (R)-2,3-Dihydroxy-3-methylpentanoate. (R)-2,3-Dihydroxy-3-methylpentanoate + NADP+ <=> (R)-3-Hydroxy-3-methyl-2-oxopentanoate + NADPH + H+ (R05068, EC 1.1.1.86). Catalysed by ketol-acid reductoisomerase: ilvC.
Step 9: (R)-2,3-Dihydroxy-3-methylpentanoate <=> (S)-3-Methyl-2-oxopentanoic acid. (R)-2,3-Dihydroxy-3-methylpentanoate <=> (S)-3-Methyl-2-oxopentanoic acid + H2O (R05070, EC 4.2.1.9). Catalysed by dihydroxy-acid dehydratase: ilvD.
Step 10: (S)-3-Methyl-2-oxopentanoic acid <=> L-Isoleucine. L-Isoleucine + 2-Oxoglutarate <=> (S)-3-Methyl-2-oxopentanoic acid + L-Glutamate (R02199, EC 2.6.1.42). Catalysed by branched-chain amino acid aminotransferase: ilvE1, ilvE2.

Heme biosynthesis, plants and bacteria, glutamate => heme (module M00121, complete in this genome)
Step 1: L-Glutamate <=> L-Glutamyl-tRNA(Glu). tRNA(Glu) + L-Glutamate + ATP <=> L-Glutamyl-tRNA(Glu) + Diphosphate + AMP (R05578, EC 6.1.1.17). Catalysed by glutamyl-tRNA synthetase: gltX (HCH_02111).
Step 2: L-Glutamyl-tRNA(Glu) <=> (S)-4-Amino-5-oxopentanoate. L-Glutamyl-tRNA(Glu) + NADPH + H+ <=> (S)-4-Amino-5-oxopentanoate + tRNA(Glu) + NADP+ (R04109, EC 1.2.1.70). Catalysed by glutamyl-tRNA reductase: hemA (HCH_01731).
Step 3: (S)-4-Amino-5-oxopentanoate <=> 5-Aminolevulinate. 5-Aminolevulinate <=> (S)-4-Amino-5-oxopentanoate (R02272, EC 5.4.3.8). Catalysed by glutamate-1-semialdehyde 2,1-aminomutase: HCH_04831, hemL (HCH_06248).
Step 4: 5-Aminolevulinate <=> Porphobilinogen. 2 5-Aminolevulinate <=> Porphobilinogen + 2 H2O (R00036, EC 4.2.1.24). Catalysed by porphobilinogen synthase: HCH_00650, HCH_01004.
Step 5: Porphobilinogen <=> Hydroxymethylbilane. 4 Porphobilinogen + H2O <=> Hydroxymethylbilane + 4 Ammonia (R00084, EC 2.5.1.61). Catalysed by hydroxymethylbilane synthase: hemC (HCH_00291).
Step 6: Hydroxymethylbilane <=> Uroporphyrinogen III. Hydroxymethylbilane <=> Uroporphyrinogen III + H2O (R03165, EC 4.2.1.75). Catalysed by uroporphyrinogen-III synthase: HCH_00290.
Step 7: Uroporphyrinogen III <=> Coproporphyrinogen III. Uroporphyrinogen III <=> Coproporphyrinogen III + 4 CO2 (R03197, EC 4.1.1.37). Catalysed by uroporphyrinogen decarboxylase: hemE (HCH_05963).
Step 8: Coproporphyrinogen III <=> Protoporphyrinogen IX. Coproporphyrinogen III + Oxygen <=> Protoporphyrinogen IX + 2 CO2 + 2 H2O (R03220, EC 1.3.3.3). Catalysed by coproporphyrinogen III oxidase: hemF (HCH_00036). Alternatively: Coproporphyrinogen III + 2 S-Adenosyl-L-methionine <=> Protoporphyrinogen IX + 2 CO2 + 2 L-Methionine + 2 5'-Deoxyadenosine (R06895, EC 1.3.98.3). Catalysed by oxygen-independent coproporphyrinogen III oxidase: hemN2 (HCH_02266).
Step 9: Protoporphyrinogen IX => Protoporphyrin. Protoporphyrinogen IX + 3 Acceptor <=> Protoporphyrin + 3 Reduced acceptor (R12605, EC 1.3.99.-). Catalysed by protoporphyrinogen IX oxidase: HCH_06247.
Step 10: Protoporphyrin <=> Heme. Protoporphyrin + Fe2+ <=> Heme + 2 H+ (R00310, EC 4.98.1.1). Catalysed by protoporphyrin/coproporphyrin ferrochelatase: hemH (HCH_00646).

Histidine biosynthesis, PRPP => histidine (module M00026, complete in this genome)
Step 1: 5-Phospho-alpha-D-ribose 1-diphosphate <=> 1-(5-Phospho-D-ribosyl)-ATP. 1-(5-Phospho-D-ribosyl)-ATP + Diphosphate <=> ATP + 5-Phospho-alpha-D-ribose 1-diphosphate (R01071, EC 2.4.2.17). Catalysed by ATP phosphoribosyltransferase: hisG (HCH_05306); ATP phosphoribosyltransferase regulatory subunit: HCH_05378.
Step 2: 1-(5-Phospho-D-ribosyl)-ATP <=> Phosphoribosyl-AMP. 1-(5-Phospho-D-ribosyl)-ATP + H2O <=> Phosphoribosyl-AMP + Diphosphate (R04035, EC 3.6.1.31). Catalysed by phosphoribosyl-ATP pyrophosphohydrolase: hisE (HCH_01078).
Step 3: Phosphoribosyl-AMP <=> 5-(5-Phospho-D-ribosylaminoformimino)-1-(5-phosphoribosyl)-imidazole-4-carboxamide. Phosphoribosyl-AMP + H2O <=> 5-(5-Phospho-D-ribosylaminoformimino)-1-(5-phosphoribosyl)-imidazole-4-carboxamide (R04037, EC 3.5.4.19). Catalysed by phosphoribosyl-AMP cyclohydrolase: hisI1 (HCH_01079), hisI2 (HCH_10001).
Step 4: 5-(5-Phospho-D-ribosylaminoformimino)-1-(5-phosphoribosyl)-imidazole-4-carboxamide <=> N-(5'-Phospho-D-1'-ribulosylformimino)-5-amino-1-(5''-phospho-D-ribosyl)-4-imidazolecarboxamide (R04640, EC 5.3.1.16). Catalysed by phosphoribosylformimino-5-aminoimidazole carboxamide ribotide isomerase: hisA (HCH_01346).
Step 5: N-(5'-Phospho-D-1'-ribulosylformimino)-5-amino-1-(5''-phospho-D-ribosyl)-4-imidazolecarboxamide <=> D-erythro-1-(Imidazol-4-yl)glycerol 3-phosphate. N-(5'-Phospho-D-1'-ribulosylformimino)-5-amino-1-(5''-phospho-D-ribosyl)-4-imidazolecarboxamide + L-Glutamine <=> D-erythro-1-(Imidazol-4-yl)glycerol 3-phosphate + 1-(5'-Phosphoribosyl)-5-amino-4-imidazolecarboxamide + L-Glutamate (R04558, EC 4.3.2.10). Catalysed by imidazole glycerol-phosphate synthase subunit HisF: hisF (HCH_01347), HCH_04825; imidazole glycerol-phosphate synthase subunit HisH: hisH1 (HCH_01345), hisH2 (HCH_04826).
Step 6: D-erythro-1-(Imidazol-4-yl)glycerol 3-phosphate <=> 3-(Imidazol-4-yl)-2-oxopropyl phosphate. D-erythro-1-(Imidazol-4-yl)glycerol 3-phosphate <=> 3-(Imidazol-4-yl)-2-oxopropyl phosphate + H2O (R03457, EC 4.2.1.19). Catalysed by imidazoleglycerol-phosphate dehydratase: hisB (HCH_01342).
Step 7: 3-(Imidazol-4-yl)-2-oxopropyl phosphate <=> L-Histidinol phosphate. L-Histidinol phosphate + 2-Oxoglutarate <=> 3-(Imidazol-4-yl)-2-oxopropyl phosphate + L-Glutamate (R03243, EC 2.6.1.9). Catalysed by histidinol-phosphate aminotransferase: hisC (HCH_05304).
Step 8: L-Histidinol phosphate <=> L-Histidinol. Reaction R03013. No gene is listed for this step.
Step 9: L-Histidinol <=> L-Histidinal. L-Histidinol + NAD+ <=> L-Histidinal + NADH + H+ (R03012, EC 1.1.1.23). Catalysed by histidinol dehydrogenase: HCH_05305.
Step 10: L-Histidinal <=> L-Histidine. L-Histidinal + H2O + NAD+ <=> L-Histidine + NADH + H+ (R01163, EC 1.1.1.23). Catalysed by histidinol dehydrogenase: HCH_05305.

Siroheme biosynthesis, glutamyl-tRNA => siroheme (module M00846, complete in this genome)
Step 1: L-Glutamyl-tRNA(Glu) <=> (S)-4-Amino-5-oxopentanoate. Reaction R04109 (hemA), as in step 2 of module M00121.
Step 2: (S)-4-Amino-5-oxopentanoate <=> 5-Aminolevulinate. Reaction R02272 (HCH_04831, hemL), as in step 3 of module M00121.
Step 3: 5-Aminolevulinate <=> Porphobilinogen. Reaction R00036 (HCH_00650, HCH_01004), as in step 4 of module M00121.
Step 4: Porphobilinogen <=> Hydroxymethylbilane. Reaction R00084 (hemC), as in step 5 of module M00121.
Step 5: Hydroxymethylbilane <=> Uroporphyrinogen III. Reaction R03165 (HCH_00290), as in step 6 of module M00121.
Step 6: Uroporphyrinogen III <=> Precorrin 2. 2 S-Adenosyl-L-methionine + Uroporphyrinogen III <=> 2 S-Adenosyl-L-homocysteine + Precorrin 2 (R03194, EC 2.1.1.107). Catalysed by uroporphyrin-III C-methyltransferase / precorrin-2 dehydrogenase / sirohydrochlorin ferrochelatase: cysG (HCH_02450); uroporphyrin-III C-methyltransferase: hemX (HCH_00289).
Step 7: Precorrin 2 <=> Sirohydrochlorin. Precorrin 2 + NAD+ <=> Sirohydrochlorin + NADH + H+ (R03947, EC 1.3.1.76). Catalysed by uroporphyrin-III C-methyltransferase / precorrin-2 dehydrogenase / sirohydrochlorin ferrochelatase: cysG.
Step 8: Sirohydrochlorin <=> Siroheme. Siroheme + 2 H+ <=> Fe2+ + Sirohydrochlorin (R02864, EC 4.99.1.4). Catalysed by uroporphyrin-III C-methyltransferase / precorrin-2 dehydrogenase / sirohydrochlorin ferrochelatase: cysG.

Shikimate pathway, phosphoenolpyruvate + erythrose-4P => chorismate (module M00022, complete in this genome)
Step 1: Phosphoenolpyruvate + D-Erythrose 4-phosphate <=> 2-Dehydro-3-deoxy-D-arabino-heptonate 7-phosphate. Phosphoenolpyruvate + D-Erythrose 4-phosphate + H2O <=> 2-Dehydro-3-deoxy-D-arabino-heptonate 7-phosphate + Orthophosphate (R01826, EC 2.5.1.54). Catalysed by 3-deoxy-7-phosphoheptulonate synthase: HCH_02512, HCH_06088; 3-deoxy-7-phosphoheptulonate synthase: HCH_02697.
Step 2: 2-Dehydro-3-deoxy-D-arabino-heptonate 7-phosphate <=> 3-Dehydroquinate. 2-Dehydro-3-deoxy-D-arabino-heptonate 7-phosphate <=> 3-Dehydroquinate + Orthophosphate (R03083, EC 4.2.3.4). Catalysed by 3-dehydroquinate synthase: aroB (HCH_05967).
Step 3: 3-Dehydroquinate <=> 3-Dehydroshikimate. 3-Dehydroquinate <=> 3-Dehydroshikimate + H2O (R03084, EC 4.2.1.10). Catalysed by 3-dehydroquinate dehydratase II: aroQ2 (HCH_06004).
Step 4: 3-Dehydroshikimate <=> Shikimate. Shikimate + NADP+ <=> 3-Dehydroshikimate + NADPH + H+ (R02413, EC 1.1.1.25). Catalysed by shikimate dehydrogenase: aroE (HCH_00037).
Step 5: Shikimate <=> Shikimate 3-phosphate. ATP + Shikimate <=> ADP + Shikimate 3-phosphate (R02412, EC 2.7.1.71). Catalysed by shikimate kinase: HCH_05968.
Step 6: Shikimate 3-phosphate <=> 5-O-(1-Carboxyvinyl)-3-phosphoshikimate. Phosphoenolpyruvate + Shikimate 3-phosphate <=> Orthophosphate + 5-O-(1-Carboxyvinyl)-3-phosphoshikimate (R03460, EC 2.5.1.19). Catalysed by cyclohexadieny/prephenate dehydrogenase / 3-phosphoshikimate 1-carboxyvinyltransferase: aroA (HCH_04980).
Step 7: 5-O-(1-Carboxyvinyl)-3-phosphoshikimate <=> Chorismate. 5-O-(1-Carboxyvinyl)-3-phosphoshikimate <=> Chorismate + Orthophosphate (R01714, EC 4.2.3.5). Catalysed by chorismate synthase: aroC (HCH_02421).

Tryptophan biosynthesis, chorismate => tryptophan (module M00023, complete in this genome)
Step 1: Chorismate <=> Anthranilate. Chorismate + Ammonia <=> Anthranilate + Pyruvate + H2O (R00985, EC 4.1.3.27). Catalysed by anthranilate synthase component I: trpE (HCH_06125); anthranilate synthase component II: HCH_06126. Alternatively: Chorismate + L-Glutamine <=> Anthranilate + Pyruvate + L-Glutamate (R00986, EC 4.1.3.27). Catalysed by anthranilate synthase component I: trpE; anthranilate synthase component II: HCH_06126.
Step 2: Anthranilate <=> N-(5-Phospho-D-ribosyl)anthranilate. N-(5-Phospho-D-ribosyl)anthranilate + Diphosphate <=> Anthranilate + 5-Phospho-alpha-D-ribose 1-diphosphate (R01073, EC 2.4.2.18). Catalysed by anthranilate phosphoribosyltransferase: HCH_06127.
Step 3: N-(5-Phospho-D-ribosyl)anthranilate <=> 1-(2-Carboxyphenylamino)-1-deoxy-D-ribulose 5-phosphate (R03509, EC 5.3.1.24). Catalysed by phosphoribosylanthranilate isomerase: trpF (HCH_02435).
Step 4: 1-(2-Carboxyphenylamino)-1-deoxy-D-ribulose 5-phosphate <=> Indoleglycerol phosphate. 1-(2-Carboxyphenylamino)-1-deoxy-D-ribulose 5-phosphate <=> Indoleglycerol phosphate + CO2 + H2O (R03508, EC 4.1.1.48). Catalysed by indole-3-glycerol phosphate synthase: HCH_06128.
Step 5: Indoleglycerol phosphate <=> L-Tryptophan. L-Serine + Indoleglycerol phosphate <=> L-Tryptophan + D-Glyceraldehyde 3-phosphate + H2O (R02722, EC 4.2.1.20). Catalysed by tryptophan synthase alpha chain: trpA1 (HCH_02437), trpA2 (HCH_06959); tryptophan synthase beta chain: trpB1 (HCH_02436), trpB2 (HCH_06958).

Glyoxylate cycle (module M00012, complete in this genome)
Step 1: Acetyl-CoA + Oxaloacetate <=> Citrate. Citrate + CoA <=> Acetyl-CoA + H2O + Oxaloacetate (R00351, EC 2.3.3.1, 2.3.3.5). Catalysed by citrate synthase: HCH_02563, HCH_02564, gltA (HCH_04750); 2-methylcitrate synthase: HCH_02711.
Step 2: Citrate <=> cis-Aconitate. Citrate <=> cis-Aconitate + H2O (R01325, EC 4.2.1.3). Catalysed by aconitate hydratase: acnA (HCH_06874); aconitate hydratase 2 / 2-methylisocitrate dehydratase: acnB (HCH_02149).
Step 3: cis-Aconitate <=> Isocitrate. Isocitrate <=> cis-Aconitate + H2O (R01900, EC 4.2.1.3). Catalysed by aconitate hydratase: acnA; aconitate hydratase 2 / 2-methylisocitrate dehydratase: acnB.
Step 4: Isocitrate <=> Glyoxylate. Isocitrate <=> Succinate + Glyoxylate (R00479, EC 4.1.3.1). Catalysed by isocitrate/methylisocitrate lyase: aceA (HCH_02323).
Step 5: Acetyl-CoA + Glyoxylate <=> (S)-Malate. (S)-Malate + CoA <=> Acetyl-CoA + H2O + Glyoxylate (R00472, EC 2.3.3.9). Catalysed by malate synthase: glcB (HCH_01653).
Step 6: (S)-Malate <=> Oxaloacetate. (S)-Malate + NAD+ <=> Oxaloacetate + NADH + H+ (R00342, EC 1.1.1.37). Catalysed by malate dehydrogenase: mdh (HCH_01978).

Threonine biosynthesis, aspartate => homoserine => threonine (module M00018, complete in this genome)
Step 1: L-Aspartate <=> 4-Phospho-L-aspartate. ATP + L-Aspartate <=> ADP + 4-Phospho-L-aspartate (R00480, EC 2.7.2.4). Catalysed by aspartate kinase: HCH_05208.
Step 2: 4-Phospho-L-aspartate <=> L-Aspartate 4-semialdehyde. L-Aspartate 4-semialdehyde + Orthophosphate + NADP+ <=> 4-Phospho-L-aspartate + NADPH + H+ (R02291, EC 1.2.1.11). Catalysed by aspartate-semialdehyde dehydrogenase: asd (HCH_02431).
Step 3: L-Aspartate 4-semialdehyde <=> L-Homoserine. L-Homoserine + NAD+ <=> L-Aspartate 4-semialdehyde + NADH + H+ (R01773, EC 1.1.1.3). Catalysed by homoserine dehydrogenase: thrA (HCH_01779). Alternatively: L-Homoserine + NADP+ <=> L-Aspartate 4-semialdehyde + NADPH + H+ (R01775, EC 1.1.1.3). Catalysed by homoserine dehydrogenase: thrA.
Step 4: L-Homoserine <=> O-Phospho-L-homoserine. ATP + L-Homoserine <=> ADP + O-Phospho-L-homoserine (R01771, EC 2.7.1.39). Catalysed by phosphoserine / homoserine phosphotransferase: thrH (HCH_02661); homoserine kinase type II: thrB (HCH_06348).
Step 5: O-Phospho-L-homoserine <=> L-Threonine. O-Phospho-L-homoserine + H2O <=> L-Threonine + Orthophosphate (R01466, EC 4.2.3.1). Catalysed by threonine synthase: thrC (HCH_01780).

Leucine biosynthesis, 2-oxoisovalerate => 2-oxoisocaproate (module M00432, complete in this genome)
Step 1: 3-Methyl-2-oxobutanoic acid + Acetyl-CoA <=> alpha-Isopropylmalate. alpha-Isopropylmalate + CoA <=> Acetyl-CoA + 3-Methyl-2-oxobutanoic acid + H2O (R01213, EC 2.3.3.13). Catalysed by 2-isopropylmalate synthase: leuA1 (HCH_05146), leuA2 (HCH_05908).
Step 2: alpha-Isopropylmalate <=> (2R,3S)-3-Isopropylmalate. alpha-Isopropylmalate <=> 2-Isopropylmaleate + H2O (R03968, EC 4.2.1.33). Catalysed by 3-isopropylmalate/(R)-2-methylmalate dehydratase large subunit: leuC (HCH_02428); 3-isopropylmalate/(R)-2-methylmalate dehydratase small subunit: leuD (HCH_02429). Then: (2R,3S)-3-Isopropylmalate <=> 2-Isopropylmaleate + H2O (R04001, EC 4.2.1.33). Catalysed by 3-isopropylmalate/(R)-2-methylmalate dehydratase large subunit: leuC; 3-isopropylmalate/(R)-2-methylmalate dehydratase small subunit: leuD.
Step 3: (2R,3S)-3-Isopropylmalate => 4-Methyl-2-oxopentanoate. (2R,3S)-3-Isopropylmalate + NAD+ <=> (2S)-2-Isopropyl-3-oxosuccinate + NADH + H+ (R04426, EC 1.1.1.85). Catalysed by 3-isopropylmalate dehydrogenase: leuB (HCH_02430). Then: 4-Methyl-2-oxopentanoate + CO2 <=> (2S)-2-Isopropyl-3-oxosuccinate (R01652). Non-enzymatic.

dTDP-L-Rha biosynthesis, Glc-1P => dTDP-L-Rha (module M00793, complete in this genome)
Step 1: D-Glucose 1-phosphate <=> dTDP-glucose. dTTP + D-Glucose 1-phosphate <=> Diphosphate + dTDP-glucose (R02328, EC 2.7.7.24). Catalysed by glucose-1-phosphate thymidylyltransferase: rfbA (HCH_02408).
Step 2: dTDP-glucose <=> dTDP-4-oxo-6-deoxy-D-glucose. dTDP-glucose <=> dTDP-4-oxo-6-deoxy-D-glucose + H2O (R06513, EC 4.2.1.46). Catalysed by dTDP-glucose 4,6-dehydratase: rfbB (HCH_02406).
Step 3: dTDP-4-oxo-6-deoxy-D-glucose <=> dTDP-4-dehydro-beta-L-rhamnose (R06514, EC 5.1.3.13). Catalysed by dTDP-4-dehydrorhamnose 3,5-epimerase: rfbC (HCH_02409).
Step 4: dTDP-4-dehydro-beta-L-rhamnose <=> dTDP-L-rhamnose. dTDP-L-rhamnose + NADP+ <=> dTDP-4-dehydro-beta-L-rhamnose + NADPH + H+ (R02777, EC 1.1.1.133). Catalysed by dTDP-4-dehydrorhamnose reductase: HCH_00259, HCH_01716, rfbD (HCH_02410).

Cysteine biosynthesis, serine => cysteine (module M00021, complete in this genome)
Step 1: L-Serine <=> O-Acetyl-L-serine. L-Serine + Acetyl-CoA <=> O-Acetyl-L-serine + CoA (R00586, EC 2.3.1.30). Catalysed by serine O-acetyltransferase: cysE (HCH_04463), HCH_04824, HCH_06159, HCH_06160, HCH_06172.
Step 2: O-Acetyl-L-serine + Hydrogen sulfide <=> L-Cysteine. O-Acetyl-L-serine + Hydrogen sulfide <=> L-Cysteine + Acetate (R00897, EC 2.5.1.47). Catalysed by cysteine synthase: cysK (HCH_02622), HCH_06702.

Riboflavin biosynthesis, plants and bacteria, GTP => riboflavin/FMN/FAD (module M00125, partly present)
Step 1: GTP <=> 2,5-Diamino-6-(5-phospho-D-ribosylamino)pyrimidin-4(3H)-one. GTP + 4 H2O <=> Formate + 2,5-Diamino-6-(5-phospho-D-ribosylamino)pyrimidin-4(3H)-one + 2 Orthophosphate (R00425, EC 3.5.4.25). Catalysed by GTP cyclohydrolase II: HCH_05867; 3,4-dihydroxy 2-butanone 4-phosphate synthase / GTP cyclohydrolase II: HCH_05955.
Step 2: 2,5-Diamino-6-(5-phospho-D-ribosylamino)pyrimidin-4(3H)-one <=> 5-Amino-6-(5'-phosphoribosylamino)uracil. 2,5-Diamino-6-(5-phospho-D-ribosylamino)pyrimidin-4(3H)-one + H2O <=> 5-Amino-6-(5'-phosphoribosylamino)uracil + Ammonia (R03459, EC 3.5.4.26). Catalysed by diaminohydroxyphosphoribosylaminopyrimidine deaminase / 5-amino-6-(5-phosphoribosylamino)uracil reductase: ribD (HCH_05957).
Step 3: 5-Amino-6-(5'-phosphoribosylamino)uracil <=> 5-Amino-6-(5'-phospho-D-ribitylamino)uracil. 5-Amino-6-(5'-phospho-D-ribitylamino)uracil + NADP+ <=> 5-Amino-6-(5'-phosphoribosylamino)uracil + NADPH + H+ (R03458, EC 1.1.1.193). Catalysed by diaminohydroxyphosphoribosylaminopyrimidine deaminase / 5-amino-6-(5-phosphoribosylamino)uracil reductase: ribD.
Step 4: 5-Amino-6-(5'-phospho-D-ribitylamino)uracil <=> 5-Amino-6-(1-D-ribitylamino)uracil. Reaction R07280. No gene is listed for this step.
Step 5: New starting compound: D-Ribulose 5-phosphate <=> L-3,4-Dihydroxybutan-2-one 4-phosphate. D-Ribulose 5-phosphate <=> L-3,4-Dihydroxybutan-2-one 4-phosphate + Formate (R07281, EC 4.1.99.12). Catalysed by 3,4-dihydroxy 2-butanone 4-phosphate synthase: ribB (HCH_01388); 3,4-dihydroxy 2-butanone 4-phosphate synthase / GTP cyclohydrolase II: HCH_05955.
Step 6: 5-Amino-6-(1-D-ribitylamino)uracil + L-3,4-Dihydroxybutan-2-one 4-phosphate <=> 6,7-Dimethyl-8-(D-ribityl)lumazine. 5-Amino-6-(1-D-ribitylamino)uracil + L-3,4-Dihydroxybutan-2-one 4-phosphate <=> 6,7-Dimethyl-8-(D-ribityl)lumazine + 2 H2O + Orthophosphate (R04457, EC 2.5.1.78). Catalysed by 6,7-dimethyl-8-ribityllumazine synthase: ribH (HCH_05954).
Step 7: 6,7-Dimethyl-8-(D-ribityl)lumazine <=> Riboflavin. 2 6,7-Dimethyl-8-(D-ribityl)lumazine <=> Riboflavin + 5-Amino-6-(1-D-ribitylamino)uracil (R00066, EC 2.5.1.9). Catalysed by riboflavin synthase: ribE1 (HCH_02673), ribE2 (HCH_05956).
Step 8: Riboflavin <=> FMN. ATP + Riboflavin <=> ADP + FMN (R00549, EC 2.7.1.26). Catalysed by riboflavin kinase / FMN adenylyltransferase: ribF (HCH_05934).
Step 9: FMN <=> FAD. ATP + FMN <=> Diphosphate + FAD (R00161, EC 2.7.7.2). Catalysed by riboflavin kinase / FMN adenylyltransferase: ribF.

Ubiquinone biosynthesis, prokaryotes, chorismate (+ polyprenyl-PP) => ubiquinol (module M00117, partly present)
Step 1: Chorismate <=> 4-Hydroxybenzoate. Reaction R01302. No gene is listed for this step.
Step 2: 4-Hydroxybenzoate + all-trans-Polyprenyl diphosphate <=> 4-Hydroxy-3-polyprenylbenzoate. all-trans-Polyprenyl diphosphate + 4-Hydroxybenzoate <=> 4-Hydroxy-3-polyprenylbenzoate + Diphosphate (R05000, EC 2.5.1.39). Catalysed by 4-hydroxybenzoate polyprenyltransferase: ubiA (HCH_00773).
Step 3: 4-Hydroxy-3-polyprenylbenzoate <=> 2-Polyprenylphenol. 2-Polyprenylphenol + CO2 <=> 4-Hydroxy-3-polyprenylbenzoate (R04985, EC 4.1.1.98). Catalysed by 4-hydroxy-3-polyprenylbenzoate decarboxylase: ubiD (HCH_00286); flavin prenyltransferase: HCH_05796.
Step 4: 2-Polyprenylphenol <=> 2-Polyprenyl-6-hydroxyphenol. 2-Polyprenylphenol + NADPH + H+ + Oxygen <=> 2-Polyprenyl-6-hydroxyphenol + NADP+ + H2O (R08768, EC 1.14.13.240). Catalysed by 2-polyprenylphenol 6-hydroxylase: ubiF (HCH_01072).
Step 5: 2-Polyprenyl-6-hydroxyphenol <=> 2-Polyprenyl-6-methoxyphenol. 2-Polyprenyl-6-hydroxyphenol + S-Adenosyl-L-methionine <=> 2-Polyprenyl-6-methoxyphenol + S-Adenosyl-L-homocysteine (R08769, EC 2.1.1.222). Catalysed by 2-polyprenyl-6-hydroxyphenyl methylase / 3-demethylubiquinone-9 3-methyltransferase: ubiG1 (HCH_04357).
Step 6: 2-Polyprenyl-6-methoxyphenol <=> 2-Methoxy-6-all-trans-polyprenyl-1,4-benzoquinol. 2-Polyprenyl-6-methoxyphenol + Oxygen <=> 2-Methoxy-6-all-trans-polyprenyl-1,4-benzoquinol + H2O (R12658, EC 1.14.13.-). Catalysed by 2-octaprenyl-6-methoxyphenol hydroxylase: ubiH (HCH_01071).
Step 7: 2-Methoxy-6-all-trans-polyprenyl-1,4-benzoquinol <=> 5-Methoxy-2-methyl-3-(all-trans-polyprenyl)benzene-1,4-diol. S-Adenosyl-L-methionine + 2-Methoxy-6-all-trans-polyprenyl-1,4-benzoquinol <=> S-Adenosyl-L-homocysteine + 5-Methoxy-2-methyl-3-(all-trans-polyprenyl)benzene-1,4-diol (R09737, EC 2.1.1.201). Catalysed by demethylmenaquinone methyltransferase / 2-methoxy-6-polyprenyl-1,4-benzoquinol methylase: ubiE (HCH_01082).
Step 8: 5-Methoxy-2-methyl-3-(all-trans-polyprenyl)benzene-1,4-diol <=> 3-Demethylubiquinol. 5-Methoxy-2-methyl-3-(all-trans-polyprenyl)benzene-1,4-diol + Reduced acceptor + Oxygen <=> 3-Demethylubiquinol + Acceptor + H2O (R12067, EC 1.14.99.60). Catalysed by 3-demethoxyubiquinol 3-hydroxylase: HCH_00760; 3-demethoxyubiquinol 3-hydroxylase: HCH_05452.
Step 9: 3-Demethylubiquinol <=> Ubiquinol. S-Adenosyl-L-methionine + 3-Demethylubiquinol <=> S-Adenosyl-L-homocysteine + Ubiquinol (R12657, EC 2.1.1.64). Catalysed by 2-polyprenyl-6-hydroxyphenyl methylase / 3-demethylubiquinone-9 3-methyltransferase: ubiG1.

C5 isoprenoid biosynthesis, non-mevalonate pathway (module M00096, partly present)
Step 1: D-Glyceraldehyde 3-phosphate + Pyruvate <=> 1-Deoxy-D-xylulose 5-phosphate. Pyruvate + D-Glyceraldehyde 3-phosphate <=> 1-Deoxy-D-xylulose 5-phosphate + CO2 (R05636, EC 2.2.1.7). Catalysed by 1-deoxy-D-xylulose-5-phosphate synthase: dxs (HCH_05866).
Step 2: 1-Deoxy-D-xylulose 5-phosphate <=> 2-C-Methyl-D-erythritol 4-phosphate. 2-C-Methyl-D-erythritol 4-phosphate + NADP+ <=> 1-Deoxy-D-xylulose 5-phosphate + NADPH + H+ (R05688, EC 1.1.1.267). Catalysed by 1-deoxy-D-xylulose-5-phosphate reductoisomerase: dxr (HCH_05246).
Step 3: 2-C-Methyl-D-erythritol 4-phosphate <=> 4-(Cytidine 5'-diphospho)-2-C-methyl-D-erythritol. 2-C-Methyl-D-erythritol 4-phosphate + CTP <=> 4-(Cytidine 5'-diphospho)-2-C-methyl-D-erythritol + Diphosphate (R05633, EC 2.7.7.60). Catalysed by 2-C-methyl-D-erythritol 4-phosphate cytidylyltransferase: ispD (HCH_01869).
Step 4: 4-(Cytidine 5'-diphospho)-2-C-methyl-D-erythritol <=> 2-Phospho-4-(cytidine 5'-diphospho)-2-C-methyl-D-erythritol. 4-(Cytidine 5'-diphospho)-2-C-methyl-D-erythritol + ATP <=> 2-Phospho-4-(cytidine 5'-diphospho)-2-C-methyl-D-erythritol + ADP (R05634, EC 2.7.1.148). Catalysed by 4-diphosphocytidyl-2-C-methyl-D-erythritol kinase: ispE (HCH_01727).
Step 5: 2-Phospho-4-(cytidine 5'-diphospho)-2-C-methyl-D-erythritol <=> 2-C-Methyl-D-erythritol 2,4-cyclodiphosphate. 2-Phospho-4-(cytidine 5'-diphospho)-2-C-methyl-D-erythritol <=> 2-C-Methyl-D-erythritol 2,4-cyclodiphosphate + CMP (R05637, EC 4.6.1.12). Catalysed by 2-C-methyl-D-erythritol 2,4-cyclodiphosphate synthase: ispF (HCH_01870).
Step 6: 2-C-Methyl-D-erythritol 2,4-cyclodiphosphate <=> 1-Hydroxy-2-methyl-2-butenyl 4-diphosphate. 2-C-Methyl-D-erythritol 2,4-cyclodiphosphate + 2 Reduced ferredoxin <=> 1-Hydroxy-2-methyl-2-butenyl 4-diphosphate + H2O + 2 Oxidized ferredoxin (R08689, EC 1.17.7.1). Catalysed by (E)-4-hydroxy-3-methylbut-2-enyl-diphosphate synthase: ispG (HCH_04456). Alternatively: 1-Hydroxy-2-methyl-2-butenyl 4-diphosphate + H2O + Oxidized flavodoxin <=> 2-C-Methyl-D-erythritol 2,4-cyclodiphosphate + Reduced flavodoxin (R10859, EC 1.17.7.3). Catalysed by (E)-4-hydroxy-3-methylbut-2-enyl-diphosphate synthase: ispG.
Step 7: 1-Hydroxy-2-methyl-2-butenyl 4-diphosphate <=> Isopentenyl diphosphate. 1-Hydroxy-2-methyl-2-butenyl 4-diphosphate + 2 Reduced ferredoxin + 2 H+ <=> Isopentenyl diphosphate + 2 Oxidized ferredoxin + H2O (R05884, EC 1.17.7.4). Catalysed by 4-hydroxy-3-methylbut-2-en-1-yl diphosphate reductase: ispH (HCH_05930).
Step 8: Isopentenyl diphosphate <=> Dimethylallyl diphosphate. Reaction R01123. No gene is listed for this step.

Lysine biosynthesis, DAP aminotransferase pathway, aspartate => lysine (module M00527, partly present)
Step 1: L-Aspartate <=> 4-Phospho-L-aspartate. Reaction R00480 (HCH_05208), as in step 1 of module M00018.
Step 2: 4-Phospho-L-aspartate <=> L-Aspartate 4-semialdehyde. Reaction R02291 (asd), as in step 2 of module M00018.
Step 3: L-Aspartate 4-semialdehyde <=> (2S,4S)-4-Hydroxy-2,3,4,5-tetrahydrodipicolinate. L-Aspartate 4-semialdehyde + Pyruvate <=> (2S,4S)-4-Hydroxy-2,3,4,5-tetrahydrodipicolinate + H2O (R10147, EC 4.3.3.7). Catalysed by 4-hydroxy-tetrahydrodipicolinate synthase: dapA1 (HCH_03163), dapA2 (HCH_04906), dapA3 (HCH_06020).
